CDP-diacylglycerol biosynthesis II in an organism or community that the file does not name
Subsystem of output (mishakula-group/BioEMMA_article), a genome-scale metabolic model of an organism or community that the file does not name. It holds 51 reactions and 7 genes.

1. sn-Glycerol-3-phosphate:NAD+ 2-oxidoreductase, EC 1.1.1.94
   H+ + NADH + Glycerone-phosphate -> NAD + Glycerol-3-phosphate  (cytosol)
   Genes: BJKHBEAE_02169
   KEGG R00842; MetaNetX MNXR99876

2. Acyl-CoA:sn-glycerol-3-phosphate 2-O-acyltransferase, EC 2.3.1.15
   Glycerol-3-phosphate + Acyl-CoA -> CoA + 2-Acyl-sn-glycerol 3-phosphate  (cytosol)
   Genes: BJKHBEAE_01726 or BJKHBEAE_01867
   KEGG R06872; MetaNetX MNXR110603

3. Acyl-CoA:2-acyl-sn-glycerol-3-phosphate O-acyltransferase, EC 2.3.1.51
   Acyl-CoA + 2-Acyl-sn-glycerol 3-phosphate -> H+ + CoA + 1,2-diacyl-sn-glycerol 3-phosphate  (cytosol)
   Genes: BJKHBEAE_03511 or BJKHBEAE_03580
   KEGG R02242; MetaNetX MNXR107401

4. CTP:phosphatidate cytidyltransferase, EC 2.7.7.41
   CTP + 1,2-diacyl-sn-glycerol 3-phosphate <-> PPi + H+ + CDP-diacylglycerol  (cytosol)
   Genes: BJKHBEAE_01666 or BJKHBEAE_04175
   KEGG R01799; MetaNetX MNXR107177

5. glycerol-3-phosphate acyltransferase (C12:0), EC 2.3.1.15
   Glycerol-3-phosphate + Dodecanoyl-ACP -> ACP + 1-dodecanoyl-sn-glycerol 3-phosphate  (cytosol)
   Genes: BJKHBEAE_01726 or BJKHBEAE_01867

6. 1-tetradecanoyl-sn-glycerol 3-phosphate O-acyltransferase (n-C14:0), EC 2.3.1.51
   H+ + Myristoyl-ACP + 1-tetradecanoyl-sn-glycerol 3-phosphate <-> ACP + 1,2-ditetradecanoyl-sn-glycerol 3-phosphate  (cytosol)
   Genes: BJKHBEAE_03511 or BJKHBEAE_03580
   MetaNetX MNXR120588

7. glycerol-3-phosphate acyltransferase (C14:0), EC 2.3.1.15
   Glycerol-3-phosphate + Myristoyl-ACP <-> ACP + 1-tetradecanoyl-sn-glycerol 3-phosphate  (cytosol)
   Genes: BJKHBEAE_01726 or BJKHBEAE_01867
   MetaNetX MNXR120583

8. myristoyl-1-acylglycerol-3-phosphate O-acyltransferase, EC 2.3.1.51
   H+ + Myristoyl-CoA + 1-tetradecanoyl-sn-glycerol 3-phosphate -> CoA + 1,2-ditetradecanoyl-sn-glycerol 3-phosphate  (cytosol)
   Genes: BJKHBEAE_03511 or BJKHBEAE_03580
   MetaNetX MNXR120587

9. CDP-diacylglycerol synthetase (n-C14:0), EC 2.7.7.41
   CTP + 1,2-ditetradecanoyl-sn-glycerol 3-phosphate -> PPi + H+ + CDP-1,2-ditetradecanoylglycerol  (cytosol)
   Genes: BJKHBEAE_01666 or BJKHBEAE_04175

10. 1-tetradecanoyl-sn-glycerol 3-phosphate O-acyltransferase (n-C12:0), EC 2.3.1.51
   H+ + Dodecanoyl-ACP + 1-dodecanoyl-sn-glycerol 3-phosphate -> ACP + 1,2-didodecanoyl-sn-glycerol 3-phosphate  (cytosol)
   Genes: BJKHBEAE_03511 or BJKHBEAE_03580

11. CDP-diacylglycerol synthetase (n-C12:0), EC 2.7.7.41
   CTP + 1,2-didodecanoyl-sn-glycerol 3-phosphate -> PPi + H+ + CDP-1,2-didodecanoylglycerol  (cytosol)
   Genes: BJKHBEAE_01666 or BJKHBEAE_04175

12. glycerol-3-phosphate acyltransferase (C14:1), EC 2.3.1.15
   H+ + Glycerol-3-phosphate + Tetradecenoyl-ACP -> ACP + 1-tetradec-7-enoyl-sn-glycerol 3-phosphate  (cytosol)
   Genes: BJKHBEAE_01726 or BJKHBEAE_01867

13. 1-tetradec-7-enoyl-sn-glycerol 3-phosphate O-acyltransferase (n-C14:1), EC 2.3.1.51
   Tetradecenoyl-ACP + 1-tetradec-7-enoyl-sn-glycerol 3-phosphate -> ACP + 1,2-ditetradec-7-enoyl-sn-glycerol 3-phosphate  (cytosol)
   Genes: BJKHBEAE_03511 or BJKHBEAE_03580

14. CDP-diacylglycerol synthetase (n-C14:1), EC 2.7.7.41
   CTP + 1,2-ditetradec-7-enoyl-sn-glycerol 3-phosphate -> PPi + H+ + CDP-1,2-ditetradec-7-enoylglycerol  (cytosol)
   Genes: BJKHBEAE_01666 or BJKHBEAE_04175

15. glycerol-3-phosphate acyltransferase (C16:0), EC 2.3.1.15
   H+ + Glycerol-3-phosphate + Palmitoyl-ACP -> ACP + 1-hexadecanoyl-sn-glycerol 3-phosphate  (cytosol)
   Genes: BJKHBEAE_01726 or BJKHBEAE_01867

16. 1-hexadecanoyl-sn-glycerol 3-phosphate O-acyltransferase (n-C16:0), EC 2.3.1.51
   Palmitoyl-ACP + 1-hexadecanoyl-sn-glycerol 3-phosphate -> ACP + 1,2-dihexadecanoyl-sn-glycerol 3-phosphate  (cytosol)
   Genes: BJKHBEAE_03511 or BJKHBEAE_03580

17. CDP-diacylglycerol synthetase (n-C16:0), EC 2.7.7.41
   CTP + 1,2-dihexadecanoyl-sn-glycerol 3-phosphate -> PPi + H+ + CDP-1,2-dihexadecanoylglycerol  (cytosol)
   Genes: BJKHBEAE_01666 or BJKHBEAE_04175

18. glycerol-3-phosphate: acyl-coa acyltransferase (16:0), EC 2.3.1.15
   CoA + 1-hexadecanoyl-sn-glycerol 3-phosphate -> H+ + Glycerol-3-phosphate + Palmitoyl-CoA  (cytosol)
   Genes: BJKHBEAE_01726 or BJKHBEAE_01867

19. glycerol-3-phosphate acyltransferase (C16:1), EC 2.3.1.15
   H+ + Glycerol-3-phosphate + Hexadecenoyl-ACP -> ACP + 1-hexadec-9-enoyl-sn-glycerol 3-phosphate  (cytosol)
   Genes: BJKHBEAE_01726 or BJKHBEAE_01867

20. 1-hexadec-7-enoyl-sn-glycerol 3-phosphate O-acyltransferase (n-C16:1), EC 2.3.1.51
   Hexadecenoyl-ACP + 1-hexadec-9-enoyl-sn-glycerol 3-phosphate -> ACP + 1,2-dihexadec-9-enoyl-sn-glycerol 3-phosphate  (cytosol)
   Genes: BJKHBEAE_03511 or BJKHBEAE_03580

21. CDP-diacylglycerol synthetase (n-C16:1), EC 2.7.7.41
   CTP + 1,2-dihexadec-9-enoyl-sn-glycerol 3-phosphate -> PPi + H+ + CDP-1,2-dihexadec-9-enoylglycerol  (cytosol)
   Genes: BJKHBEAE_01666 or BJKHBEAE_04175

22. glycerol-3-phosphate acyltransferase (C18:0), EC 2.3.1.15
   Glycerol-3-phosphate + Octadecanoyl-ACP -> ACP + 1-octadecanoyl-sn-glycerol 3-phosphate  (cytosol)
   Genes: BJKHBEAE_01726 or BJKHBEAE_01867

23. 1-octadecanoyl-sn-glycerol 3-phosphate O-acyltransferase (n-C18:0), EC 2.3.1.51
   H+ + Octadecanoyl-ACP + 1-octadecanoyl-sn-glycerol 3-phosphate -> ACP + 1,2-dioctadecanoyl-sn-glycerol 3-phosphate  (cytosol)
   Genes: BJKHBEAE_03511 or BJKHBEAE_03580

24. CDP-diacylglycerol synthetase (n-C18:0), EC 2.7.7.41
   CTP + 1,2-dioctadecanoyl-sn-glycerol 3-phosphate -> PPi + H+ + CDP-1,2-dioctadecanoylglycerol  (cytosol)
   Genes: BJKHBEAE_01666 or BJKHBEAE_04175

25. stearoyl-1-acylglycerol-3-phosphate O-acyltransferase, EC 2.3.1.51
   H+ + strcoa + 1-octadecanoyl-sn-glycerol 3-phosphate -> CoA + 1,2-dioctadecanoyl-sn-glycerol 3-phosphate  (cytosol)
   Genes: BJKHBEAE_03511 or BJKHBEAE_03580

26. glycerol-3-phosphate acyltransferase (C18:1), EC 2.3.1.15
   H+ + Glycerol-3-phosphate + Octadecenoyl-ACP -> ACP + 1-octadec-11-enoyl-sn-glycerol 3-phosphate  (cytosol)
   Genes: BJKHBEAE_01726 or BJKHBEAE_01867

27. 1-octadec-7-enoyl-sn-glycerol 3-phosphate O-acyltransferase (n-C18:1), EC 2.3.1.51
   Octadecenoyl-ACP + 1-octadec-11-enoyl-sn-glycerol 3-phosphate -> ACP + 1,2-dioctadec-11-enoyl-sn-glycerol 3-phosphate  (cytosol)
   Genes: BJKHBEAE_03511 or BJKHBEAE_03580

28. CDP-diacylglycerol synthetase (n-C18:1), EC 2.7.7.41
   CTP + 1,2-dioctadec-11-enoyl-sn-glycerol 3-phosphate -> PPi + H+ + CDP-1,2-dioctadec-11-enoylglycerol  (cytosol)
   Genes: BJKHBEAE_01666 or BJKHBEAE_04175

29. myristoyl-glycerol-3-phosphate O-acyltransferase, EC 2.3.1.15
   Glycerol-3-phosphate + Myristoyl-CoA -> CoA + 1-tetradecanoyl-sn-glycerol 3-phosphate  (cytosol)
   Genes: BJKHBEAE_01726 or BJKHBEAE_01867

30. acyl-CoA:sn-glycerol-3-phosphate 1-O-acyltransferase, EC 2.3.1.15
   Glycerol-3-phosphate + strcoa -> CoA + 1-octadecanoyl-sn-glycerol 3-phosphate  (cytosol)
   Genes: BJKHBEAE_01726 or BJKHBEAE_01867

31. isoheptadecanoyl-glycerol-3-phosphate O-acyltransferase, EC 2.3.1.15
   Glycerol-3-phosphate + fa11coa -> CoA + 1-isoheptadecanoyl-sn-glycerol 3-phosphate  (cytosol)
   Genes: BJKHBEAE_01726 or BJKHBEAE_01867

32. isoheptadecanoyl-1-acylglycerol-3-phosphate O-acyltransferase, EC 2.3.1.51
   fa11coa + 1-isoheptadecanoyl-sn-glycerol 3-phosphate -> H+ + CoA + 1,2-diisoheptadecanoyl-sn-glycerol 3-phosphate  (cytosol)
   Genes: BJKHBEAE_03511 or BJKHBEAE_03580

33. isoheptadecanoyl-phosphatidate cytidylyltransferase, EC 2.7.7.41
   CTP + 1,2-diisoheptadecanoyl-sn-glycerol 3-phosphate <-> PPi + H+ + CDP-1,2-diisoheptadecanoylglycerol  (cytosol)
   Genes: BJKHBEAE_01666 or BJKHBEAE_04175

34. anteisoheptadecanoyl-glycerol-3-phosphate O-acyltransferase, EC 2.3.1.15
   Glycerol-3-phosphate + fa12coa -> CoA + 1-anteisoheptadecanoyl-sn-glycerol 3-phosphate  (cytosol)
   Genes: BJKHBEAE_01726 or BJKHBEAE_01867

35. anteisoheptadecanoyl-1-acylglycerol-3-phosphate O-acyltransferase, EC 2.3.1.51
   fa12coa + 1-anteisoheptadecanoyl-sn-glycerol 3-phosphate -> H+ + CoA + 1,2-dianteisoheptadecanoyl-sn-glycerol 3-phosphate  (cytosol)
   Genes: BJKHBEAE_03511 or BJKHBEAE_03580

36. anteisoheptadecanoyl-phosphatidate cytidylyltransferase, EC 2.7.7.41
   CTP + 1,2-dianteisoheptadecanoyl-sn-glycerol 3-phosphate <-> PPi + H+ + CDP-1,2-dianteisoheptadecanoylglycerol  (cytosol)
   Genes: BJKHBEAE_01666 or BJKHBEAE_04175

37. isotetradecanoyl-glycerol-3-phosphate O-acyltransferase, EC 2.3.1.15
   Glycerol-3-phosphate + fa1coa -> CoA + 1-isotetradecanoyl-sn-glycerol 3-phosphate  (cytosol)
   Genes: BJKHBEAE_01726 or BJKHBEAE_01867

38. isotetradecanoyl-1-acylglycerol-3-phosphate O-acyltransferase, EC 2.3.1.51
   fa1coa + 1-isotetradecanoyl-sn-glycerol 3-phosphate -> H+ + CoA + 1,2-diisotetradecanoyl-sn-glycerol 3-phosphate  (cytosol)
   Genes: BJKHBEAE_03511 or BJKHBEAE_03580

39. isotetradecanoyl-phosphatidate cytidylyltransferase, EC 2.7.7.41
   CTP + 1,2-diisotetradecanoyl-sn-glycerol 3-phosphate <-> PPi + H+ + CDP-1,2-diisotetradecanoylglycerol  (cytosol)
   Genes: BJKHBEAE_01666 or BJKHBEAE_04175

40. isopentadecanoyl-glycerol-3-phosphate O-acyltransferase, EC 2.3.1.15
   Glycerol-3-phosphate + fa3coa -> CoA + 1-isopentadecanoyl-sn-glycerol 3-phosphate  (cytosol)
   Genes: BJKHBEAE_01726 or BJKHBEAE_01867

41. isopentadecanoyl-1-acylglycerol-3-phosphate O-acyltransferase, EC 2.3.1.51
   fa3coa + 1-isopentadecanoyl-sn-glycerol 3-phosphate -> H+ + CoA + 1,2-diisopentadecanoyl-sn-glycerol 3-phosphate  (cytosol)
   Genes: BJKHBEAE_03511 or BJKHBEAE_03580

42. isopentadecanoyl-phosphatidate cytidylyltransferase, EC 2.7.7.41
   CTP + 1,2-diisopentadecanoyl-sn-glycerol 3-phosphate <-> PPi + H+ + CDP-1,2-diisopentadecanoylglycerol  (cytosol)
   Genes: BJKHBEAE_01666 or BJKHBEAE_04175

43. anteisopentadecanoyl-glycerol-3-phosphate O-acyltransferase, EC 2.3.1.15
   Glycerol-3-phosphate + fa4coa -> CoA + 1-anteisopentadecanoyl-sn-glycerol 3-phosphate  (cytosol)
   Genes: BJKHBEAE_01726 or BJKHBEAE_01867

44. anteisopentadecanoyl-1-acylglycerol-3-phosphate O-acyltransferase, EC 2.3.1.51
   fa4coa + 1-anteisopentadecanoyl-sn-glycerol 3-phosphate -> H+ + CoA + 1,2-dianteisopentadecanoyl-sn-glycerol 3-phosphate  (cytosol)
   Genes: BJKHBEAE_03511 or BJKHBEAE_03580

45. anteisopentadecanoyl-phosphatidate cytidylyltransferase, EC 2.7.7.41
   CTP + 1,2-dianteisopentadecanoyl-sn-glycerol 3-phosphate <-> PPi + H+ + CDP-1,2-dianteisopentadecanoylglycerol  (cytosol)
   Genes: BJKHBEAE_01666 or BJKHBEAE_04175

46. isohexadecanoyl-glycerol-3-phosphate O-acyltransferase, EC 2.3.1.15
   Glycerol-3-phosphate + fa6coa -> CoA + 1-isohexadecanoyl-sn-glycerol 3-phosphate  (cytosol)
   Genes: BJKHBEAE_01726 or BJKHBEAE_01867

47. isohexadecanoyl-1-acylglycerol-3-phosphate O-acyltransferase, EC 2.3.1.51
   fa6coa + 1-isohexadecanoyl-sn-glycerol 3-phosphate -> H+ + CoA + 1,2-diisohexadecanoyl-sn-glycerol 3-phosphate  (cytosol)
   Genes: BJKHBEAE_03511 or BJKHBEAE_03580

48. isohexadecanoyl-phosphatidate cytidylyltransferase, EC 2.7.7.41
   CTP + 1,2-diisohexadecanoyl-sn-glycerol 3-phosphate <-> PPi + H+ + CDP-1,2-diisohexadecanoylglycerol  (cytosol)
   Genes: BJKHBEAE_01666 or BJKHBEAE_04175

49. palmitoyl-1-acylglycerol-3-phosphate O-acyltransferase, EC 2.3.1.51
   Palmitoyl-CoA + 1-hexadecanoyl-sn-glycerol 3-phosphate -> CoA + 1,2-dihexadecanoyl-sn-glycerol 3-phosphate  (cytosol)
   Genes: BJKHBEAE_03511 or BJKHBEAE_03580

50. sn-Glycerol-3-phosphate:NADP+ 2-oxidoreductase, EC 1.1.1.94
   H+ + NADPH + Glycerone-phosphate -> NADP + Glycerol-3-phosphate  (cytosol)
   Genes: BJKHBEAE_02169
   KEGG R00844; MetaNetX MNXR99877

51. CDP-2-O-(3'-hydroxy)geranyl-3-O-geranyl-sn-glycerol synthase, EC 2.7.7.41
   CTP + 2-O-(3’-hydroxy)geranyl-3-O-geranyl-sn-glycerol -> PPi + CDP-2-O-(3’-hydroxy)geranyl-3-O-geranyl-sn-glycerol  (cytosol)
   Genes: BJKHBEAE_01666 or BJKHBEAE_04175